One subsystem of Mada85 (Talon-Jost/SynCom), a genome-scale metabolic model of an organism or community that the file does not name: 4 reactions and 8 genes.

1. Choline:(PQQ) 1-oxidoreductase, EC 1.1.99.1
   Choline + Pyrroloquinoline-quinone => Betaine aldehyde + PQQH2  (cytosol)
   Genes: gnl_DSMZ_unitig_0_quiver_consensus_1609683_1608088

2. p-cumic alcohol:NAD+ oxidoreductase, EC 1.2.1.8
   H2O + Betaine aldehyde + NAD => 2 H+ + NADH + BET  (cytosol)
   Genes: gnl_DSMZ_unitig_0_quiver_consensus_1029169_1030602 or gnl_DSMZ_unitig_0_quiver_consensus_1041515_1042930 or gnl_DSMZ_unitig_0_quiver_consensus_1609683_1608088 or gnl_DSMZ_unitig_0_quiver_consensus_1611203_1609761 or gnl_DSMZ_unitig_0_quiver_consensus_2522856_2521441 or gnl_DSMZ_unitig_0_quiver_consensus_2972428_2973930 or gnl_DSMZ_unitig_0_quiver_consensus_3159363_3157924 or gnl_DSMZ_unitig_0_quiver_consensus_3275098_3273671

3. p-Cumic alcohol:NADP+ oxidoreductase, EC 1.2.1.8
   H2O + Betaine aldehyde + NADP <=> 2 H+ + NADPH + BET  (cytosol)
   Genes: gnl_DSMZ_unitig_0_quiver_consensus_1029169_1030602 or gnl_DSMZ_unitig_0_quiver_consensus_1041515_1042930 or gnl_DSMZ_unitig_0_quiver_consensus_1609683_1608088 or gnl_DSMZ_unitig_0_quiver_consensus_1611203_1609761 or gnl_DSMZ_unitig_0_quiver_consensus_2522856_2521441 or gnl_DSMZ_unitig_0_quiver_consensus_2972428_2973930 or gnl_DSMZ_unitig_0_quiver_consensus_3159363_3157924 or gnl_DSMZ_unitig_0_quiver_consensus_3275098_3273671

4. Choline 1-oxidoreductase, EC 1.1.99.1
   H2O + Betaine aldehyde + Pyrroloquinoline-quinone => H+ + BET + PQQH2  (cytosol)
   Genes: gnl_DSMZ_unitig_0_quiver_consensus_1609683_1608088

Genes: gnl_DSMZ_unitig_0_quiver_consensus_1029169_1030602, gnl_DSMZ_unitig_0_quiver_consensus_1041515_1042930, gnl_DSMZ_unitig_0_quiver_consensus_1609683_1608088, gnl_DSMZ_unitig_0_quiver_consensus_1611203_1609761, gnl_DSMZ_unitig_0_quiver_consensus_2522856_2521441, gnl_DSMZ_unitig_0_quiver_consensus_2972428_2973930, gnl_DSMZ_unitig_0_quiver_consensus_3159363_3157924, gnl_DSMZ_unitig_0_quiver_consensus_3275098_3273671

Subsystem: glycine betaine biosynthesis I (Gram-negative bacteria)